ectoine biosynthesis in an organism or community that the file does not name
Subsystem of GCA_000018045.1 (dienerlab/2026_strain_course), a genome-scale metabolic model of an organism or community that the file does not name. It holds 3 reactions and 8 genes.

1. ATP:L-aspartate 4-phosphotransferase, EC 2.7.2.4
   ATP + L-Aspartate <=> ADP + 4-Phospho-L-aspartate  (cytosol)
   Genes: CP000822_1_2539 or CP000822_1_2818 or CP000822_1_3242
   KEGG R00480; MetaNetX MNXR96085

2. L-Aspartate-4-semialdehyde:NADP+ oxidoreductase (phosphorylating), EC 1.2.1.11
   Phosphate + NADP + L-Aspartate4-semialdehyde <=> H+ + NADPH + 4-Phospho-L-aspartate  (cytosol)
   Genes: CP000822_1_385 or CP000822_1_4030
   KEGG R02291; MetaNetX MNXR96039

3. L-2,4-diaminobutyrate:2-oxoglutarate 4-aminotransferase, EC 2.6.1.76
   L-Glutamate + L-Aspartate4-semialdehyde <=> 2-Oxoglutarate + L-2,4-Diaminobutyrate  (cytosol)
   Genes: CP000822_1_3339 or CP000822_1_3726 or CP000822_1_4056
   KEGG R06977; MetaNetX MNXR97074

Genes: CP000822_1_2539, CP000822_1_2818, CP000822_1_3242, CP000822_1_385, CP000822_1_4030, CP000822_1_3339, CP000822_1_3726, CP000822_1_4056